L-arabinose degradation I in Blautia producta
Subsystem of YL58 (AGStecher/OMM12-Resource), a genome-scale metabolic model of Blautia producta. It holds 7 reactions and 4 genes.

- ATP + D-Ribulose -> H+ + ADP + D-Ribulose5-phosphate in the cytosol. ATP:D-ribulose 5-phosphotransferase (EC 2.7.1.16), encoded by QQQ94126_1.
- L-Arabinose <-> L-Ribulose in the cytosol. L-Arabinose aldose-ketose-isomerase (EC 5.3.1.4), encoded by QQQ94644_1.
- ATP + L-Ribulose -> H+ + ADP + L-ribulose-5-phosphate in the cytosol. ATP:L-ribulose 5-phosphotransferase (EC 2.7.1.16), encoded by QQQ94126_1.
- L-ribulose-5-phosphate <-> D-Xylulose5-phosphate in the cytosol. L-ribulose-5-phosphate 4-epimerase (EC 5.1.3.4), encoded by QQQ91254_1 or QQQ95437_1.
- beta-L-Arabinose <-> L-Ribulose in the cytosol. L-Arabinose aldose-ketose-isomerase (EC 5.3.1.4), encoded by QQQ94644_1.
- alpha-L-Arabinose <-> L-Ribulose in the cytosol. L-Arabinose aldose-ketose-isomerase (EC 5.3.1.4), encoded by QQQ94644_1.
- ATP + alpha-D-Ribulose -> H+ + ADP + D-Ribulose5-phosphate in the cytosol. ATP:D-ribulose 5-phosphotransferase (EC 2.7.1.16), encoded by QQQ94126_1.

Genes: QQQ94126_1, QQQ94644_1, QQQ91254_1, QQQ95437_1